Reactions with no subsystem in Thermus scotoductus SA-01 (part 2 of 2)
Subsystem of KBase model GCF_000187005.1, a genome-scale metabolic model of Thermus scotoductus SA-01. It holds 195 reactions and 170 genes.

95. 12-methyl-3-oxo-tetra-decanoyl-ACP:NADP+ oxidoreductase (rxn05376_c0), EC 1.1.1.0
   NADPH + H+ + 12-methyl-3-oxo-tetra-decanoyl-ACP <=> NADP + 12-methyl-3-hydroxy-tetra-decanoyl-ACP  (cytosol)
   Genes: TSC_RS02880 and TSC_RS07230

96. 12-methyl-3-hydroxy-tetra-decanoyl-ACP hydro-lyase (rxn05377_c0), EC 4.2.1.0
   12-methyl-3-hydroxy-tetra-decanoyl-ACP => H2O + 12-methyl-trans-tetra-dec-2-enoyl-ACP  (cytosol)

97. 12-methyl-trans-tetra-dec-2-enoyl-ACP:NAD+ oxidoreductase (A-specific) (rxn05437_c0), EC 1.3.1.0
   NADH + H+ + 12-methyl-trans-tetra-dec-2-enoyl-ACP => NAD + 12-methyl-tetra-decanoyl-ACP  (cytosol)
   Genes: TSC_RS12030

98. 12-methyl-tetra-decanoyl-ACP:malonyl-[acyl-carrier-protein] C-acyltransferase (decarboxylating) (rxn05379_c0), EC 2.3.1.0
   Malonyl-acyl-carrierprotein- + 12-methyl-tetra-decanoyl-ACP => CO2 + ACP + 14-methyl-3-oxo-hexa-decanoyl-ACP  (cytosol)
   Genes: TSC_RS02870 and TSC_RS02890

99. 14-methyl-3-oxo-hexa-decanoyl-ACP:NADP+ oxidoreductase (rxn05380_c0), EC 1.1.1.0
   NADPH + H+ + 14-methyl-3-oxo-hexa-decanoyl-ACP <=> NADP + 14-methyl-3-hydroxy-hexa-decanoyl-ACP  (cytosol)
   Genes: TSC_RS02880 and TSC_RS07230

100. 14-methyl-3-hydroxy-hexa-decanoyl-ACP hydro-lyase (rxn05381_c0), EC 4.2.1.0
   14-methyl-3-hydroxy-hexa-decanoyl-ACP => H2O + 14-methyl-trans-hexa-dec-2-enoyl-ACP  (cytosol)

101. 14-methyl-trans-hexa-dec-2-enoyl-ACP:NAD+ oxidoreductase (A-specific) (rxn05438_c0), EC 1.3.1.0
   NADH + H+ + 14-methyl-trans-hexa-dec-2-enoyl-ACP => NAD + 14-methyl-hexa-decanoyl-ACP  (cytosol)
   Genes: TSC_RS12030

102. anteisoheptadecanoyl-lipoteichoic acid synthesis (n=24), linked, N-acetylglucosamine substituted (rxn10311_c0), EC 2.7.8.-
   24 UDP-N-acetylglucosamine + Anteisoheptadecanoyllipoteichoic acid (n=24), linked, unsubstituted <=> 24 UDP + Anteisoheptadecanoyllipoteichoic acid (n=24), linked, N-acetyl-D-glucosamine  (cytosol)
   Genes: TSC_RS02600

103. citrate hydroxymutase (rxn00973_c0), EC 4.2.1.3
   Citrate <=> Isocitrate  (cytosol)
   Genes: TSC_RS04325
   KEGG R01324

104. DNA replication (rxn13783_c0)
   => DNA replication  (cytosol)
   Genes: TSC_RS00385 and TSC_RS00340 and TSC_RS01090 and TSC_RS07035 and TSC_RS03475 and TSC_RS02745 and TSC_RS00010 and TSC_RS00345 and TSC_RS11330 and TSC_RS03505 and TSC_RS00005 and TSC_RS08925 and TSC_RS07840 and TSC_RS02415 and TSC_RS11165 and TSC_RS09930 and TSC_RS12245 and TSC_RS11565 and TSC_RS08795 and TSC_RS06710 and TSC_RS07920

105. rxn12008 (rxn12008_c0), EC 2.5.1.-
   Isopentenyldiphosphate + all-trans-Heptaprenyl diphosphate => PPi + H+ + Farnesylfarnesylgeraniol  (cytosol)
   Genes: TSC_RS10835
   KEGG R05611

106. aminopeptidase (rxn12637_c0), EC 3.4.13.18
   H2O + gly-asp-L <=> Glycine + L-Aspartate  (cytosol)
   Genes: TSC_RS10915 or TSC_RS00555 or (TSC_RS11440 and TSC_RS07660)

107. Gly-Phe aminopeptidase (rxn12846_c0), EC 3.4.11.2
   H2O + Gly-Phe <=> Glycine + L-Phenylalanine  (cytosol)
   Genes: TSC_RS10915 or TSC_RS00555 or (TSC_RS11440 and TSC_RS07660)

108. aminopeptidase (rxn12641_c0), EC 3.4.13.18
   H2O + L-alanylglycine <=> Glycine + L-Alanine  (cytosol)
   Genes: TSC_RS10915 or TSC_RS00555 or (TSC_RS11440 and TSC_RS07660)

109. Gly-Try aminopeptidase (rxn12847_c0), EC 3.4.11.2
   H2O + Gly-Tyr <=> Glycine + L-Tyrosine  (cytosol)
   Genes: TSC_RS10915 or TSC_RS00555 or (TSC_RS11440 and TSC_RS07660)

110. aminopeptidase (rxn12646_c0), EC 3.4.13.18
   H2O + Gly-Gln <=> Glycine + L-Glutamine  (cytosol)
   Genes: TSC_RS10915 or TSC_RS00555 or (TSC_RS11440 and TSC_RS07660)

111. Gly-Cys aminopeptidase (rxn12844_c0), EC 3.4.11.2
   H2O + Gly-Cys <=> Glycine + L-Cysteine  (cytosol)
   Genes: TSC_RS10915 or TSC_RS00555 or (TSC_RS11440 and TSC_RS07660)

112. methionyl aminopeptidase (rxn12634_c0)
   H2O + gly-glu-L <=> L-Glutamate + Glycine  (cytosol)
   Genes: TSC_RS10915 or TSC_RS00555 or (TSC_RS11440 and TSC_RS07660)

113. 10-Formyltetrahydrofolate:L-glutamate ligase (ADP-forming) (rxn01210_c0), EC 6.3.2.12, 6.3.2.17
   ATP + L-Glutamate + 10-Formyltetrahydrofolate => ADP + Phosphate + H+ + 10-Formyl-THF-L-glutamate  (cytosol)
   Genes: TSC_RS02455 and TSC_RS00600
   KEGG R01654

114. methionyl aminopeptidase (rxn12640_c0)
   H2O + ala-L-glu-L <=> L-Glutamate + L-Alanine  (cytosol)
   Genes: TSC_RS10915 or TSC_RS00555 or (TSC_RS11440 and TSC_RS07660)

115. 4-Hydroxy-L-glutamate:2-oxoglutarate aminotransferase (rxn02339_c0), EC 2.6.1.23
   2-Oxoglutarate + 4-Hydroxy-L-glutamate <=> L-Glutamate + 4-Hydroxy-2-oxoglutarate  (cytosol)
   Genes: TSC_RS00605 and TSC_RS12070 and TSC_RS06625
   KEGG R03266

116. gamma-glutamyltranspeptidase family protein (rxn02792_c0), EC 2.3.2.2
   L-Glutamate + H+ + L-3-Cyanoalanine => H2O + CO2 + gamma-Glutamyl-3-aminopropiononitrile  (cytosol)
   Genes: TSC_RS05925

117. methionyl aminopeptidase (rxn12644_c0)
   H2O + ala-L-Thr-L <=> L-Alanine + L-Threonine  (cytosol)
   Genes: TSC_RS10915 or TSC_RS00555 or (TSC_RS11440 and TSC_RS07660)

118. aminopeptidase (rxn12639_c0), EC 3.4.13.18
   H2O + Ala-Gln <=> L-Alanine + L-Glutamine  (cytosol)
   Genes: TSC_RS10915 or TSC_RS00555 or (TSC_RS11440 and TSC_RS07660)

119. aminopeptidase (rxn12633_c0), EC 3.4.13.18
   H2O + ala-L-asp-L <=> L-Alanine + L-Aspartate  (cytosol)
   Genes: TSC_RS10915 or TSC_RS00555 or (TSC_RS11440 and TSC_RS07660)

120. aminopeptidase (rxn12642_c0), EC 3.4.13.18
   H2O + Ala-His <=> L-Alanine + L-Histidine  (cytosol)
   Genes: TSC_RS10915 or TSC_RS00555 or (TSC_RS11440 and TSC_RS07660)

121. methionyl aminopeptidase (rxn12636_c0)
   H2O + H+ + met-L-ala-L <=> L-Alanine + L-Methionine  (cytosol)
   Genes: TSC_RS10915 or TSC_RS00555 or (TSC_RS11440 and TSC_RS07660)

122. aminopeptidase (rxn12635_c0), EC 3.4.13.18
   H2O + Gly-Met <=> Glycine + L-Methionine  (cytosol)
   Genes: TSC_RS10915 or TSC_RS00555 or (TSC_RS11440 and TSC_RS07660)

123. Gly-Leu aminopeptidase (rxn12845_c0), EC 3.4.11.2
   H2O + Gly-Leu <=> Glycine + L-Leucine  (cytosol)
   Genes: TSC_RS10915 or TSC_RS00555 or (TSC_RS11440 and TSC_RS07660)

124. methionyl aminopeptidase (rxn12645_c0)
   H2O + gly-asn-L <=> Glycine + L-Asparagine  (cytosol)
   Genes: TSC_RS10915 or TSC_RS00555 or (TSC_RS11440 and TSC_RS07660)

125. palmitoyl-lipoteichoic acid synthesis (n=24), linked, N-acetylglucosamine substituted (rxn10307_c0), EC 2.7.8.-
   24 UDP-N-acetylglucosamine + Palmitoyllipoteichoic acid (n=24), linked, unsubstituted <=> 24 UDP + Palmitoyllipoteichoic acid (n=24), linked, N-acetyl-D-glucosamine  (cytosol)
   Genes: TSC_RS02600

126. methionyl aminopeptidase (rxn12638_c0)
   H2O + gly-pro-L => Glycine + L-Proline  (cytosol)
   Genes: TSC_RS10915 or TSC_RS00555 or (TSC_RS11440 and TSC_RS07660)

127. (S)-2-methylbutanoyl-CoA:oxygen 2,3-oxidoreductase (rxn02268_c0), EC 1.3.99.2
   O2 + 2 2-Methylbutyryl-CoA => 2 H2O + 2 Tiglyl-CoA  (cytosol)
   Genes: TSC_RS06370 and TSC_RS04405 and TSC_RS12140 and TSC_RS05855 and TSC_RS00895

128. FACOAL150(anteiso) (rxn05248_c0), EC 6.2.1.3
   ATP + CoA + fa4 => PPi + AMP + fa4coa  (cytosol)
   Genes: TSC_RS02820 and TSC_RS09335 and TSC_RS04470 and TSC_RS02730 and TSC_RS04680

129. anteisopentadecanoyl-lipoteichoic acid synthesis (n=24), linked, N-acetylglucosamine substituted (rxn10314_c0), EC 2.7.8.-
   24 UDP-N-acetylglucosamine + Anteisopentadecanoyllipoteichoic acid (n=24), linked, unsubstituted <=> 24 UDP + Anteisopentadecanoyllipoteichoic acid (n=24), linked, N-acetyl-D-glucosamine  (cytosol)
   Genes: TSC_RS02600

130. NCAIR synthetase and NCAIR mutase (rxn05229_c0)
   ATP + H2CO3 + AIR => ADP + Phosphate + H+ + 5'-Phosphoribosyl-4-carboxy-5-aminoimidazole  (cytosol)
   Genes: TSC_RS03060 and TSC_RS03065

131. 14-methyl-trans-pentadec-2-enoyl-ACP:NAD+ oxidoreductase (A-specific) (rxn05450_c0), EC 1.3.1.0
   NADH + H+ + 14-methyl-trans-pentadec-2-enoyl-ACP => NAD + 14-methyl-pentadecanoyl-ACP  (cytosol)
   Genes: TSC_RS12030

132. 4-amino-5-hydroxymethyl-2-methylpyrimidine synthetase (rxn09997_c0)
   H2O + AIR <=> 0.5 O2 + Phosphate + H+ + Glycolaldehyde + Toxopyrimidine  (cytosol)
   Genes: TSC_RS05830

133. Acetyl-CoA:carbon-dioxide ligase (ADP-forming) (rxn06673_c0), EC 6.4.1.2
   Acetyl-CoA + Carboxybiotin-carboxyl-carrier protein => Malonyl-CoA + Holo-[carboxylase]  (cytosol)
   Genes: TSC_RS01580 and TSC_RS06390 and TSC_RS01585
   KEGG R04386

134. 10-methyl-trans-undec-2-enoyl-ACP:NAD+ oxidoreductase (A-specific) (rxn05448_c0), EC 1.3.1.0
   NADH + H+ + 10-methyl-trans-undec-2-enoyl-ACP => NAD + 10-methyl-undecanoyl-ACP  (cytosol)
   Genes: TSC_RS12030

135. 10-methyl-undecanoyl-ACP:malonyl-[acyl-carrier-protein] C-acyltransferase (decarboxylating) (rxn05425_c0), EC 2.3.1.0
   Malonyl-acyl-carrierprotein- + 10-methyl-undecanoyl-ACP => CO2 + ACP + 12-methyl-3-oxo-tridecanoyl-ACP  (cytosol)
   Genes: TSC_RS02870 and TSC_RS02890

136. 12-methyl-3-oxo-tridecanoyl-ACP:NADP+ oxidoreductase (rxn05426_c0), EC 1.1.1.0
   NADPH + H+ + 12-methyl-3-oxo-tridecanoyl-ACP <=> NADP + 12-methyl-3-hydroxy-tridecanoyl-ACP  (cytosol)
   Genes: TSC_RS02880 and TSC_RS07230

137. 6-methyl-trans-hept-2-enoyl-ACP:NAD+ oxidoreductase (A-specific) (rxn05446_c0), EC 1.3.1.0
   NADH + H+ + 6-methyl-trans-hept-2-enoyl-ACP => NAD + 6-methyl-heptanoyl-ACP  (cytosol)
   Genes: TSC_RS12030

138. 6-methyl-heptanoyl-ACP:malonyl-[acyl-carrier-protein] C-acyltransferase (decarboxylating) (rxn05417_c0), EC 2.3.1.0
   Malonyl-acyl-carrierprotein- + 6-methyl-heptanoyl-ACP => CO2 + ACP + 8-methyl-3-oxo-nonanoyl-ACP  (cytosol)
   Genes: TSC_RS02870 and TSC_RS02890

139. 8-methyl-3-oxo-nonanoyl-ACP:NADP+ oxidoreductase (rxn05418_c0), EC 1.1.1.0
   NADPH + H+ + 8-methyl-3-oxo-nonanoyl-ACP <=> NADP + 8-methyl-3-hydroxy-nonanoyl-ACP  (cytosol)
   Genes: TSC_RS02880 and TSC_RS07230

140. guanylate kinase (GMP:dATP) (rxn09562_c0)
   H+ + dATP + GMP <=> GDP + dADP  (cytosol)
   Genes: TSC_RS10765

141. RNA transcription (rxn13784_c0)
   => RNA transcription  (cytosol)
   Genes: TSC_RS10885 and TSC_RS02085 and TSC_RS02080 and TSC_RS04500 and TSC_RS02810 and TSC_RS03450 and TSC_RS06795

142. Ferrocytochrome-c:oxygen oxidoreductase (rxn00058_c0), EC 1.7.2.1, 1.9.3.1
   O2 + 4 H+ + 4 Cytochrome c2+ <=> 2 H2O + 4 Cytochrome c3+  (cytosol)
   Genes: TSC_RS00475 or (TSC_RS00480 and TSC_RS00445) or TSC_RS00470 or TSC_RS00450 or TSC_RS00465 or TSC_RS00450
   KEGG R00081

143. aldehyde dehydrogenase (aminoacetaldehyde, NAD) (rxn05735_c0)
   H2O + NAD + Aminoacetaldehyde => NADH + Glycine + 2 H+  (cytosol)
   Genes: TSC_RS08195

144. aminopeptidase (rxn12643_c0), EC 3.4.13.18
   H2O + Ala-Leu => L-Alanine + L-Leucine  (cytosol)
   Genes: TSC_RS10915 or TSC_RS00555 or (TSC_RS11440 and TSC_RS07660)

145. FACOAL170(anteiso) (rxn05251_c0), EC 6.2.1.3
   ATP + CoA + fa12 => PPi + AMP + fa12coa  (cytosol)
   Genes: TSC_RS02820 and TSC_RS09335 and TSC_RS04470 and TSC_RS02730 and TSC_RS04680

146. Protein biosynthesis (rxn13782_c0)
   => Protein biosynthesis  (cytosol)
   Genes: TSC_RS10980 and TSC_RS08755 and TSC_RS01085 and TSC_RS10890 and TSC_RS10955 and TSC_RS10900 and TSC_RS10935 and TSC_RS06530 and TSC_RS10995 and TSC_RS07655 and TSC_RS00880 and TSC_RS08300 and TSC_RS00885 and TSC_RS10975 and TSC_RS07060 and TSC_RS07320 and TSC_RS10905 and TSC_RS06440 and TSC_RS04745 and TSC_RS10985 and TSC_RS01095 and TSC_RS02895 and TSC_RS09275 and TSC_RS11005 and TSC_RS10930 and TSC_RS07560 and TSC_RS01970 and TSC_RS10945 and TSC_RS11030 and TSC_RS06525 and TSC_RS10940 and TSC_RS07565 and TSC_RS11020 and TSC_RS01100 and TSC_RS03760 and TSC_RS10960 and TSC_RS00875 and TSC_RS11010 and TSC_RS11045 and TSC_RS06810 and TSC_RS11025 and TSC_RS10400 and TSC_RS07040 and TSC_RS10965 and TSC_RS11015 and TSC_RS12265 and TSC_RS09140 and TSC_RS02780 and TSC_RS10970 and TSC_RS06790 and TSC_RS10880 and TSC_RS04070 and TSC_RS01505 and TSC_RS10950 and TSC_RS12055 and TSC_RS10235 and TSC_RS10395 and TSC_RS11970 and TSC_RS10990 and TSC_RS12150 and TSC_RS10245 and TSC_RS10895 and TSC_RS04555 and TSC_RS00855 and TSC_RS01500 and TSC_RS11050 and TSC_RS11000 and TSC_RS12260 and TSC_RS00745 and TSC_RS07600 and TSC_RS11600 and TSC_RS04075

147. ATP:D-fructose 6-phosphotransferase (rxn00547_c0), EC 2.7.1.1, 2.7.1.4
   ATP + D-Fructose <=> ADP + H+ + D-fructose-6-phosphate  (cytosol)
   Genes: TSC_RS08830
   KEGG R00760

148. D-mannose-6-phosphate aldose-ketose-isomerase (rxn00559_c0), EC 5.3.1.8
   D-mannose-6-phosphate <=> D-fructose-6-phosphate  (cytosol)
   Genes: TSC_RS09910 and TSC_RS09780
   KEGG R00772

149. D-glucose-6-phosphate aldose-ketose-isomerase (rxn00558_c0), EC 5.3.1.9
   D-glucose-6-phosphate <=> D-fructose-6-phosphate  (cytosol)
   Genes: TSC_RS00430
   KEGG R00771

150. 2-Acetolactate methylmutase (rxn02187_c0), EC 5.4.99.3
   ALCTT <=> 2-Oxo-3-hydroxyisovalerate  (cytosol)
   Genes: TSC_RS04125
   KEGG R03052

151. 3-Oxooctodecanoyl-ACP:malonyl-[acyl-carrier-protein] C-acyltransferase (decarboxylating) (rxn05460_c0), EC 2.3.1.0
   hexadecanoyl-acp + Malonyl-acyl-carrierprotein- => CO2 + ACP + 3-Oxooctodecanoyl-ACP  (cytosol)
   Genes: TSC_RS02870 and TSC_RS02890

152. 3-Hydroxyoctodecanoyl-ACP:NADP+ oxidoreductase (rxn05461_c0), EC 1.1.1.0
   NADPH + H+ + 3-Oxooctodecanoyl-ACP <=> NADP + 3-Hydroxyoctodecanoyl-ACP  (cytosol)
   Genes: TSC_RS02880 and TSC_RS07230

153. isopentadecanoyl-lipoteichoic acid synthesis (n=24), linked, N-acetylglucosamine substituted (rxn10313_c0), EC 2.7.8.-
   24 UDP-N-acetylglucosamine + Isopentadecanoyllipoteichoic acid (n=24), linked, unsubstituted <=> 24 UDP + Isopentadecanoyllipoteichoic acid (n=24), linked, N-acetyl-D-glucosamine  (cytosol)
   Genes: TSC_RS02600

154. rxn04132 (rxn04132_c0)
   H2O + 5-Hydroxyisourate => CO2 + H+ + (R)-Allantoin  (cytosol)
   KEGG R06063

155. isoheptadecanoyl-lipoteichoic acid synthesis (n=24), linked, N-acetylglucosamine substituted (rxn10310_c0), EC 2.7.8.-
   24 UDP-N-acetylglucosamine + Isoheptadecanoyllipoteichoic acid (n=24), linked, unsubstituted <=> 24 UDP + Isoheptadecanoyllipoteichoic acid (n=24), linked, N-acetyl-D-glucosamine  (cytosol)
   Genes: TSC_RS02600

156. FACOAL140(ISO) (rxn05247_c0), EC 6.2.1.3
   ATP + CoA + fa1 => PPi + AMP + fa1coa  (cytosol)
   Genes: TSC_RS02820 and TSC_RS09335 and TSC_RS04470 and TSC_RS02730 and TSC_RS04680

157. 4-methyl-trans-pent-2-enoyl-ACP:NAD+ oxidoreductase (A-specific) (rxn05445_c0), EC 1.3.1.0
   NADH + H+ + 4-methyl-trans-pent-2-enoyl-ACP => NAD + 4-methyl-pentanoyl-ACP  (cytosol)
   Genes: TSC_RS12030

158. 4-methyl-pentanoyl-ACP:malonyl-[acyl-carrier-protein] C-acyltransferase (decarboxylating) (rxn05413_c0), EC 2.3.1.0
   Malonyl-acyl-carrierprotein- + 4-methyl-pentanoyl-ACP => CO2 + ACP + 6-methyl-3-oxo-heptanoyl-ACP  (cytosol)
   Genes: TSC_RS02870 and TSC_RS02890

159. 6-methyl-3-oxo-heptanoyl-ACP:NADP+ oxidoreductase (rxn05414_c0), EC 1.1.1.0
   NADPH + H+ + 6-methyl-3-oxo-heptanoyl-ACP <=> NADP + 6-methyl-3-hydroxy-heptanoyl-ACP  (cytosol)
   Genes: TSC_RS02880 and TSC_RS07230

160. 12-methyl-trans-tridec-2-enoyl-ACP:NAD+ oxidoreductase (A-specific) (rxn05449_c0), EC 1.3.1.0
   NADH + H+ + 12-methyl-trans-tridec-2-enoyl-ACP => NAD + 12-methyl-tridecanoyl-ACP  (cytosol)
   Genes: TSC_RS12030

161. 12-methyl-tridecanoyl-ACP:malonyl-[acyl-carrier-protein] C-acyltransferase (decarboxylating) (rxn05429_c0), EC 2.3.1.0
   Malonyl-acyl-carrierprotein- + 12-methyl-tridecanoyl-ACP => CO2 + ACP + 14-methyl-3-oxo-pentadecanoyl-ACP  (cytosol)
   Genes: TSC_RS02870 and TSC_RS02890

162. 14-methyl-3-oxo-pentadecanoyl-ACP:NADP+ oxidoreductase (rxn05430_c0), EC 1.1.1.0
   NADPH + H+ + 14-methyl-3-oxo-pentadecanoyl-ACP <=> NADP + 14-methyl-3-hydroxy-pentadecanoyl-ACP  (cytosol)
   Genes: TSC_RS02880 and TSC_RS07230

163. Glycerone phosphate phosphohydrolase (alkaline optimum) (rxn00743_c0), EC 3.1.3.1, 3.1.3.2
   H2O + Glycerone-phosphate => Phosphate + Glycerone  (cytosol)
   Genes: TSC_RS03910
   KEGG R01010

164. glycerol-3-phosphate: acyl-coa acyltransferase (16:0) (rxn10202_c0), EC 2.3.1.15
   H+ + Glycerol-3-phosphate + Palmitoyl-CoA => CoA + 1-hexadecanoyl-sn-glycerol 3-phosphate  (cytosol)
   Genes: TSC_RS01765 and TSC_RS04180 and TSC_RS04670

165. palmitoyl-1-acylglycerol-3-phosphate O-acyltransferase (rxn10211_c0), EC 2.3.1.51
   Palmitoyl-CoA + 1-hexadecanoyl-sn-glycerol 3-phosphate => CoA + 1,2-dihexadecanoyl-sn-glycerol 3-phosphate  (cytosol)
   Genes: TSC_RS09925

166. 4a-hydroxytetrahydrobiopterin hydro-lyase (rxn03236_c0), EC 4.2.1.96
   4a-Hydroxytetrahydrobiopterin <=> H2O + Dihydrobiopterin  (cytosol)
   Genes: TSC_RS02125
   KEGG R04734

167. FACOAL170(ISO) (rxn05252_c0), EC 6.2.1.3
   ATP + CoA + fa11 => PPi + AMP + fa11coa  (cytosol)
   Genes: TSC_RS02820 and TSC_RS09335 and TSC_RS04470 and TSC_RS02730 and TSC_RS04680

168. stearoyl-lipoteichoic acid synthesis (n=24), linked, N-acetylglucosamine substituted (rxn10309_c0), EC 2.7.8.-
   24 UDP-N-acetylglucosamine + Stearoyllipoteichoic acid (n=24), linked, unsubstituted <=> 24 UDP + Stearoyllipoteichoic acid (n=24), linked, N-acetyl-D-glucosamine  (cytosol)
   Genes: TSC_RS02600

169. FACOAL150(ISO) (rxn05249_c0), EC 6.2.1.3
   ATP + CoA + fa3 => PPi + AMP + fa3coa  (cytosol)
   Genes: TSC_RS02820 and TSC_RS09335 and TSC_RS04470 and TSC_RS02730 and TSC_RS04680

170. Dihydrolipoamide:NAD+ oxidoreductase (rxn01241_c0), EC 1.8.1.4
   NAD + Dihydrolipoamide <=> NADH + H+ + Lipoamide  (cytosol)
   Genes: TSC_RS01150 or TSC_RS01325
   KEGG R01698

171. isohexadecanoyl-lipoteichoic acid synthesis (n=24), linked, N-acetylglucosamine substituted (rxn10315_c0), EC 2.7.8.-
   24 UDP-N-acetylglucosamine + Isohexadecanoyllipoteichoic acid (n=24), linked, unsubstituted <=> 24 UDP + Isohexadecanoyllipoteichoic acid (n=24), linked, N-acetyl-D-glucosamine  (cytosol)
   Genes: TSC_RS02600

172. 8-methyl-trans-non-2-enoyl-ACP:NAD+ oxidoreductase (A-specific) (rxn05447_c0), EC 1.3.1.0
   NADH + H+ + 8-methyl-trans-non-2-enoyl-ACP => NAD + 8-methyl-nonanoyl-ACP  (cytosol)
   Genes: TSC_RS12030

173. 8-methyl-nonanoyl-ACP:malonyl-[acyl-carrier-protein] C-acyltransferase (decarboxylating) (rxn05421_c0), EC 2.3.1.0
   Malonyl-acyl-carrierprotein- + 8-methyl-nonanoyl-ACP => CO2 + ACP + 10-methyl-3-oxo-undecanoyl-ACP  (cytosol)
   Genes: TSC_RS02870 and TSC_RS02890

174. 10-methyl-3-oxo-undecanoyl-ACP:NADP+ oxidoreductase (rxn05422_c0), EC 1.1.1.0
   NADPH + H+ + 10-methyl-3-oxo-undecanoyl-ACP <=> NADP + 10-methyl-3-hydroxy-undecanoyl-ACP  (cytosol)
   Genes: TSC_RS02880 and TSC_RS07230

175. 1,4-alpha-glucan-branching enzyme (rxn05740_c0)
   Phosphate + Glycogen <=> Glucose-1-phosphate + glycogen(n-1)  (cytosol)
   Genes: TSC_RS07385

176. rxn04133 (rxn04133_c0)
   H2O + 5-Hydroxyisourate => CO2 + H+ + Allantoin  (cytosol)
   KEGG R06064

177. Acetamide amidohydrolase (rxn00231_c0), EC 3.5.1.4
   H2O + Acetamide => NH3 + Acetate  (cytosol)
   Genes: TSC_RS06690
   KEGG R00321

178. hydrogen peroxide reductase (thioredoxin) (rxn09296_c0), EC 1.11.1.-
   H2O2 + trdrd => 2 H2O + trdox  (cytosol)
   Genes: TSC_RS01760 and TSC_RS08400 and TSC_RS10360

179. myristoyl-lipoteichoic acid synthesis (n=24), linked, N-acetylglucosamine substituted (rxn10308_c0), EC 2.7.8.-
   24 UDP-N-acetylglucosamine + Myristoyllipoteichoic acid (n=24), linked, unsubstituted <=> 24 UDP + Myristoyllipoteichoic acid (n=24), linked, N-acetyl-D-glucosamine  (cytosol)
   Genes: TSC_RS02600

180. Cystathionine L-homocysteine-lyase (deaminating) (rxn00950_c0), EC 4.4.1.8
   H2O + Cystathionine <=> NH3 + Pyruvate + Homocysteine  (cytosol)
   Genes: TSC_RS11360
   KEGG R01285

181. pyruvate ferredoxin oxidoreductase (rxn05938_c0), EC 1.2.7.1
   CO2 + Acetyl-CoA + H+ + Reducedferredoxin <=> CoA + Pyruvate + Oxidizedferredoxin  (cytosol)
   Genes: TSC_RS06415

182. 2-Acetolactate pyruvate-lyase (carboxylating) (rxn02185_c0), EC 2.2.1.6
   TPP + ALCTT <=> Pyruvate + 2-Hydroxyethyl-ThPP  (cytosol)
   Genes: TSC_RS04120 and TSC_RS04115
   KEGG R03050

183. (S)-2-Aceto-2-hydroxybutanoate pyruvate-lyase (carboxylating) (rxn03194_c0), EC 2.2.1.6
   2-Oxobutyrate + 2-Hydroxyethyl-ThPP <=> TPP + 2-Aceto-2-hydroxybutanoate  (cytosol)
   Genes: TSC_RS04120 and TSC_RS04115
   KEGG R04673

184. sulphite reductase (rxn05902_c0), EC 1.8.7.1
   3 H2O + H2S + 3 Oxidizedferredoxin <=> 6 H+ + Sulfite + 3 Reducedferredoxin  (cytosol)
   Genes: TSC_RS05805

185. trans-Octodec-2-enoyl-ACP:NAD+ oxidoreductase (A-specific) (rxn05464_c0), EC 1.3.1.0
   NADH + H+ + trans-Octodec-2-enoyl-ACP => NAD + Octodecanoyl-ACP  (cytosol)
   Genes: TSC_RS12030

186. 2-Methylpropanoyl-CoA:oxygen 2,3-oxidoreductase (rxn01923_c0), EC 1.3.99.2
   O2 + 2 Isobutyryl-CoA => 2 H2O + 2 Methacrylyl-CoA  (cytosol)
   Genes: TSC_RS06370 and TSC_RS04405 and TSC_RS12140 and TSC_RS05855 and TSC_RS00895

187. isotetradecanoyl-lipoteichoic acid synthesis (n=24), linked, N-acetylglucosamine substituted (rxn10312_c0), EC 2.7.8.-
   24 UDP-N-acetylglucosamine + Isotetradecanoyllipoteichoic acid (n=24), linked, unsubstituted <=> 24 UDP + Isotetradecanoyllipoteichoic acid (n=24), linked, N-acetyl-D-glucosamine  (cytosol)
   Genes: TSC_RS02600

188. (1R,2S)-1-hydroxybutane-1,2,4-tricarboxylate:NAD+ oxidoreductase (decarboxylating) (rxn01420_c0), EC 1.1.1.87
   H+ + Oxaloglutarate => CO2 + 2-Oxoadipate  (cytosol)
   Genes: TSC_RS10125
   KEGG R01936

189. menaquinone biosynthesis protein-related (rxn04675_c0), EC 2.5.1.64, 4.1.1.71, 4.1.3.-
   2-Oxoglutarate + H+ + Isochorismate => CO2 + Pyruvate + SHCHC  (cytosol)

190. Adenosine 3',5'-bisphosphate 3'-phosphohydrolase (rxn00137_c0), EC 3.1.3.7
   H2O + Adenosine 3-5-bisphosphate => Phosphate + AMP  (cytosol)
   KEGG R00188

191. stearoyl-cardiolipin synthase (rxn10336_c0)
   2 Phosphatidylglycerol dioctadecanoyl => Glycerol + Stearoylcardiolipin (B. subtilis)  (cytosol)

192. 2-octaprenylphenol hydroxylase (rxn12225_c0)
   O2 + 2 2-Octaprenylphenol => 2 2-Octaprenyl-6-hydroxyphenol  (cytosol)

193. 4-hydroxy-benzyl-alcohol dehydrogenase (rxn12239_c0)
   NAD + 4-Hydroxy-benzylalcohol => NADH + H+ + p-Hydroxybenzaldehyde  (cytosol)

194. 2-octaprenyl-6-methoxyphenol hydroxylase (rxn12224_c0)
   O2 + 2-Octaprenyl-6-methoxyphenol => H2O + 2-Octaprenyl-6-methoxy-1,4-benzoquinone  (cytosol)

195. S-Adenosyl-L-methionine hydrolase (rxn00125_c0), EC 3.3.1.2
   H+ + 5-Methylthioadenosine + L-Homoserine => H2O + S-Adenosyl-L-methionine  (cytosol)
   KEGG R00175